A KEGG organism pathway
Organism: Mycobacterium sp. MOTT36Y (Prokaryotes > Bacteria > Actinomycetota > Mycobacterium)
Genes are placed on KEGG's reference pathway by orthology. The organism may not use every step.

## Genes
  W7S_14975: anthranilate synthase component I [K01657; EC 4.1.3.27]
  W7S_09325: phospho-2-dehydro-3-deoxyheptonate aldolase [K01626; EC 2.5.1.54]
  W7S_10760: phospho-2-dehydro-3-deoxyheptonate aldolase [K01626; EC 2.5.1.54]
  W7S_05250: KDP operon transcriptional regulatory protein KdpE [K07667]
  W7S_21285: glutamate decarboxylase [K01580; EC 4.1.1.15]
  W7S_05760: hypothetical protein [K01999]
  W7S_10715: fadD15 [K01897; EC 6.2.1.3]
  W7S_06895: AMP-dependent synthetase and ligase [K01897; EC 6.2.1.3]
  W7S_09035: AMP-dependent synthetase and ligase [K01897; EC 6.2.1.3]
  W7S_01110: crp/FNR family transcriptional regulator [K10914]
  W7S_00465: Crp family transcriptional regulator [K10914]
  W7S_01950: regulatory protein [K10914]
  W7S_16115: riboflavin biosynthesis protein RibD [K11752; EC 3.5.4.26, 1.1.1.193]
  W7S_02010: hypothetical protein [K15580]
  W7S_02015: hypothetical protein [K15581]
  W7S_02020: ABC transporter, permease protein DppC [K15582]
  W7S_02025: dppD_1 [K10823, K15583]
  W7S_16535: extracellular solute-binding protein [K02035]
  W7S_25815: putative inner membrane protein translocase component YidC [K03217]
  secE (W7S_22255): preprotein translocase subunit SecE [K03073]
  W7S_15995: preprotein translocase subunit SecG [K03075]
  secY (W7S_21605): preprotein translocase subunit SecY [K03076]
  yajC (W7S_16550): preprotein translocase subunit YajC [K03210]
  W7S_13230: preprotein translocase subunit SecA [K03070; EC 7.4.2.8]
  W7S_20280: preprotein translocase subunit SecA [K03070; EC 7.4.2.8]
  W7S_18080: signal recognition particle-docking protein FtsY [K03110]
  W7S_18040: signal recognition particle protein [K03106; EC 3.6.5.4]

## Compounds on the reference map, across all species
Oxygen; Orthophosphate; Sulfate; Succinate semialdehyde; 4-Aminobutanoate; L-Noradrenaline; L-Adrenaline; L-Fucose; N-Butyryl-L-homoserine lactone; N-(3-Oxooctanoyl)homoserine lactone; N-Heptanoylhomoserine lactone; N-(3-Hydroxy-7-cis-tetradecenoyl)homoserine lactone; 2-Heptyl-3-hydroxy-quinolone; AI-2; 3',5'-Cyclic diGMP; CAI-1; N-Acyl-L-homoserine lactone; cis-11-Methyl-2-dodecenoic acid; 2-Heptyl-4(1H)-quinolone; N-(4-Coumaroyl)-L-homoserine lactone; (4S)-4-Hydroxy-5-phosphooxypentane-2,3-dione; N-(3-Hydroxybutanoyl)-L-homoserine lactone; N-Hexanoyl-L-homoserine lactone; N-(3-Oxohexanoyl)-L-homoserine lactone; N-Octanoyl-L-homoserine lactone; N-3-Hydroxyoctanoyl-L-homoserine lactone; N-3-Oxo-dodecanoyl-L-homoserine lactone; cis-2-Dodecenoic acid; AIP-1; CSP; CSP; Blp; SHP2; SHP3; cCF10; iCF10; cAD1; iAD1; ComX pheromone; PhrA pentapeptide; PhrC pentapeptide; PhrE pentapeptide; PhrF pentapeptide; PhrG pentapeptide; PhrH pentapeptide; PhrK pentapeptide; NprX peptide; PapR peptide; AIP-2; AIP-3; AIP-4; AgrD peptide; AgrD1 peptide; GBAP; R-THMF

The pathway described above: Quorum sensing - Mycobacterium sp. MOTT36Y
KEGG pathway mmm02024
Class: Cellular Processes > Cellular community - prokaryotes

Quorum sensing (QS) is a regulatory system that allows bacteria to share information about cell density and adjust gene expression accordingly. All QS bacteria produce and release chemical signal molecules called autoinducers (AIs) that increase in concentration as a function of cell density. The most commonly studied AIs belong to one of the following three categories: acylated homoserine lactones, also referred to as AI-1, used by Gram-negative bacteria; peptide signals, used by Gram-positive bacteria; and AI-2, used by both Gram-negative and Gram-positive bacteria. QS can be divided into at least 4 steps: production of AIs by the bacterial cell; release of AIs, either actively or passively, into the surrounding environment; recognition of AIs by specific receptors; and leading to changes in gene regulation once they exceed a threshold concentration. The processes controlled by QS include virulence, competence, conjugation, antibiotic production, motility, sporulation, and biofilm formation.
